YT_bin_34_pep (JianfengLiu1/Biohydrogen_GEMs_iMeta): Fatty acid activation
Organism: an organism or community that the file does not name
7 reactions and 2 genes.
The model file names no subsystems; reactions are grouped by the subsystem or pathway that their identifiers have in BiGG, VMH, KEGG or MetaCyc, so a group may be only a fragment of its pathway.

reaction | equation | compartment | EC | gene rule | PMID
Fatty acid  CoA ligase  hexadecanoate | ATP + CoA + Hexadecanoate (n-C16:0) → AMP + Palmitoyl-CoA (n-C16:0CoA) + Diphosphate | cytosol | 6.2.1.3 | YT_bin_34_GM001049 or YT_bin_34_GM001345 | -
Fatty acid  CoA ligase  hexadecenoate | ATP + CoA + Hexadecenoate (n-C16:1) → AMP + Hexadecenoyl-CoA (n-C16:1CoA) + Diphosphate | cytosol | - | YT_bin_34_GM001049 or YT_bin_34_GM001345 | -
Fatty acid  CoA ligase  octadecanoate | ATP + CoA + Octadecanoate (n-C18:0) → AMP + Diphosphate + Stearoyl-CoA (n-C18:0CoA) | cytosol | 6.2.1.3 | YT_bin_34_GM001345 | -
Fatty acid  CoA ligase  octadecenoate | ATP + CoA + Octadecenoate (n-C18:1) → AMP + Octadecenoyl-CoA (n-C18:1CoA) + Diphosphate | cytosol | - | YT_bin_34_GM001049 or YT_bin_34_GM001345 | -
Fatty-acid--CoA ligase | ATP + CoA + Vaccenic acid → AMP + Diphosphate + Vaccenyl coenzyme A | cytosol | - | YT_bin_34_GM001345 | -
Linoleic acid:CoA ligase (AMP-forming) | ATP + CoA + Linoleic acid (all cis C18:2) n-6 → AMP + Linoleic coenzyme A + Diphosphate | cytosol | 6.2.1.3 | YT_bin_34_GM001345 | -
Fatty-acid--CoA ligase (octanoate) | ATP + CoA + Octanoate (n-C8:0) → AMP + Octanoyl-CoA (n-C8:0CoA) + Diphosphate | cytosol | 6.2.1.3 | YT_bin_34_GM001345 | -

Genes: YT_bin_34_GM001049, YT_bin_34_GM001345